One subsystem of Gut microbiome atlas model msp_0598, a genome-scale metabolic model of Prevotella sp. CAG:1092 (metagenomic species pangenome msp_0598): 11 reactions.
The model file names no subsystems; reactions are grouped by the subsystem or pathway that their identifiers have in BiGG, VMH, KEGG or MetaCyc, so a group may be only a fragment of its pathway.

- H+ + Oxalosuccinate -> CO2 + 2-Oxoglutarate in the cytosol. Oxalosuccinate:NADP+ oxidoreductase (decarboxylating) (EC 1.1.1.42), no gene assigned.
- CoA + 2-Oxoglutarate + 2 Oxidizedferredoxin -> CO2 + 2 H+ + Succinyl-CoA + 2 Reducedferredoxin in the cytosol. 2-oxoglutarate:ferredoxin oxidoreductase (decarboxylating) (EC 1.2.7.3), no gene assigned.
- ATP + CoA + Succinate <-> ADP + Phosphate + Succinyl-CoA in the cytosol. Succinate:CoA ligase (ADP-forming) (EC 6.2.1.4, 6.2.1.5), no gene assigned.
- NAD + L-Malate <-> NADH + Oxaloacetate + H+ in the cytosol. (S)-malate:NAD+ oxidoreductase (EC 1.1.1.37), no gene assigned.
- ATP + Pyruvate + H2CO3 <-> ADP + Phosphate + Oxaloacetate + H+ in the cytosol. Pyruvate:carbon-dioxide ligase (ADP-forming) (EC 6.4.1.1), no gene assigned.
- H2O + Acetyl-CoA + Oxaloacetate -> CoA + H+ + Citrate in the cytosol. Citrate oxaloacetate-lyase ((pro-3S)-CH2COO- -> acetyl-CoA) (EC 2.3.3.1, 2.3.3.3, 4.1.3.7), no gene assigned.
- Citrate <-> H2O + cis-Aconitate in the cytosol. citrate hydro-lyase (EC 4.2.1.3, 4.2.1.4), no gene assigned.
- Isocitrate <-> H2O + cis-Aconitate in the cytosol. isocitrate hydro-lyase (EC 4.2.1.3), no gene assigned.
- L-Malate <-> H2O + Fumarate in the cytosol. (S)-Malate hydro-lyase (EC 4.2.1.2), no gene assigned.
- Succinate + Q <-> Fumarate + QH2 in the cytosol. Succinate:ubiquinone oxidoreductase (EC 1.3.5.1), no gene assigned.
- NADPH + H+ + Oxalosuccinate -> NADP + Isocitrate in the cytosol. Isocitrate:NADP+ oxidoreductase (decarboxylating) (EC 1.1.1.42), no gene assigned.

Subsystem: Citrate cycle (TCA cycle)